One subsystem of Model Exported from COBRA Toolbox (emilpaulitz/PCM), a genome-scale metabolic model of an organism or community that the file does not name: 4 reactions and 4 genes.

- Adenosine 5-triphosphate + Glutamate + Ammonia → Adenosine 5-diphosphate + Orthophosphate + Glutamine + H+, proton in the chloroplast. Gln synthetase (EC 6.3.1.2), encoded by ATTsu_0_5G36030.
- alpha-Ketoglutarate, 2-Oxoglutarate + Glutamine + 2 H+, proton + 2 Reduced ferredoxin → 2 Glutamate + 2 Oxidized ferredoxin in the chloroplast. L-glutamate:ferredoxin oxidoreductase (transaminating) (EC 1.4.7.1), encoded by ATTsu_0_2G40330.
- alpha-Ketoglutarate, 2-Oxoglutarate + Glutamine + 2 H+, proton + 2 Reduced ferredoxin → 2 Glutamate + 2 Oxidized ferredoxin in the chloroplast. L-glutamate:ferredoxin oxidoreductase (transaminating) (EC 1.4.7.1), encoded by ATTsu_0_5G13070.
- alpha-Ketoglutarate, 2-Oxoglutarate + Glutamine + 2 H+, proton + 2 Reduced ferredoxin → 2 Glutamate + 2 Oxidized ferredoxin in the chloroplast. L-glutamate:ferredoxin oxidoreductase (transaminating) (EC 1.4.7.1), encoded by ATTsu_0_5G52420.

Subsystem: MetaCyc:glutamate-glutamine shuttle